Amino acid metabolism: Valine, Leucine and Isoleucine biosynthesis in an organism or community that the file does not name
Subsystem of SRR9206203.asm1 (Gibbons-Lab/2021_microbiome_course_data), a genome-scale metabolic model of an organism or community that the file does not name. It holds 3 reactions and 3 genes.
The model file names no subsystems; reactions are grouped by the subsystem or pathway that their identifiers have in BiGG, VMH, KEGG or MetaCyc, so a group may be only a fragment of its pathway.

- 2-(alpha-Hydroxyethyl)thiamine diphosphate + Pyruvate -> (S)-2-Acetolactate + Thiamine diphosphate in the cytosol. Acetolactate synthase (step 2), encoded by k141_149_30 or k141_413_243.
- (S)-2-Aceto-2-hydroxybutanoate -> (R)-3-Hydroxy-3-methyl-2-oxopentanoate in the cytosol. Ketol-acid reductoisomerase, encoded by k141_413_240.
- (R)-3-Hydroxy-3-methyl-2-oxopentanoate + H+ + Nicotinamide adenine dinucleotide phosphate - reduced -> (R)-2,3-Dihydroxy-3-methylpentanoate + Nicotinamide adenine dinucleotide phosphate in the cytosol. Ketol-acid reductoisomerase, (R)-2,3-Dihydroxy-3-methylpentanoate forming, encoded by k141_413_240.